One subsystem of Lactobacillus plantarum strain Nizo1837 (Tjmoutinho/Lactobacillus), a genome-scale metabolic model of Lactiplantibacillus plantarum: 8 reactions and 10 genes.
The model file names no subsystems; reactions are grouped by the subsystem or pathway that their identifiers have in BiGG, VMH, KEGG or MetaCyc, so a group may be only a fragment of its pathway.

- H2O + Nicotinamide -> NH3 + Niacin in the cytosol. Nicotinamide amidohydrolase (EC 3.5.1.19, 3.5.1.4), encoded by 1590_._264_._peg_._1261.
- PPi + Nicotinate ribonucleotide <-> PRPP + Niacin in the cytosol. Nicotinate D-ribonucleotide:diphosphate phosphoribosyltransferase (EC 2.4.2.11), encoded by 1590_._264_._peg_._1392 or 1590_._264_._peg_._2346 or 1590_._264_._peg_._2689.
- H+ + PRPP + Quinolinate -> CO2 + PPi + Nicotinate ribonucleotide in the cytosol. Nicotinate-nucleotide:pyrophosphate phosphoribosyltransferase (carboxylating) (EC 2.4.2.19), encoded by 1590_._264_._peg_._251.
- ATP + Nicotinate ribonucleotide <-> PPi + Deamido-NAD in the cytosol. ATP:nicotinamide-nucleotide adenylyltransferase (EC 2.7.7.1, 2.7.7.18), encoded by 1590_._264_._peg_._1715 or 1590_._264_._peg_._1715.
- ATP + NH3 + Deamido-NAD -> NAD + PPi + AMP + 2 H+ in the cytosol. deamido-NAD+:ammonia ligase (AMP-forming) (EC 6.3.1.5, 6.3.5.1), encoded by 1590_._264_._peg_._2347.
- ATP + N-Ribosylnicotinamide <-> ADP + H+ + Nicotinamide ribonucleotide in the cytosol. ATP:N-ribosylnicotinamide 5'-phosphotransferase (EC 2.7.1.22), encoded by 1590_._264_._peg_._2935 or 1590_._264_._peg_._66.
- ATP + Nicotinamide ribonucleotide <-> NAD + PPi in the cytosol. ATP:nicotinamide-nucleotide adenylyltransferase (EC 2.7.7.1, 2.7.7.18), encoded by 1590_._264_._peg_._1715.
- ATP + NAD <-> NADP + ADP + H+ in the cytosol. ATP:NAD+ 2'-phosphotransferase (EC 2.7.1.23), encoded by 1590_._264_._peg_._2709.

Genes: 1590_._264_._peg_._251, 1590_._264_._peg_._1261, 1590_._264_._peg_._1715, 1590_._264_._peg_._1392, 1590_._264_._peg_._2346, 1590_._264_._peg_._2689, 1590_._264_._peg_._2935, 1590_._264_._peg_._66, 1590_._264_._peg_._2709, 1590_._264_._peg_._2347

Subsystem: Nicotinate and nicotinamide metabolism